Cardiolipin Biosynthesis CL(i-14:0/i-14:0/18:2(9Z,11Z)/18:2(9Z,11Z)) (SMP0062292, PW063244)

Organism: Homo sapiens
Category: Disease

Reactions and transport:
1. NADH + Dihydroxyacetone phosphate + Hydrogen Ion => NAD + Glycerol 3-phosphate; catalysed by Glycerol-3-phosphate dehydrogenase [NAD(+)], cytoplasmic (GPD1)
2. Isotetradecanoyl-CoA + Glycerol 3-phosphate => Coenzyme A + LPA(i-14:0/0:0); catalysed by Glycerol-3-phosphate acyltransferase 1, mitochondrial (GPAM)
3. LPA(i-14:0/0:0) + Isotetradecanoyl-CoA => Coenzyme A + PA(i-14:0/i-14:0); catalysed by 1-acyl-sn-glycerol-3-phosphate acyltransferase epsilon (AGPAT5)
4. PA(i-14:0/i-14:0) + Cytidine triphosphate => CDP-DG(i-14:0/i-14:0) + Pyrophosphate; catalysed by Phosphatidate cytidylyltransferase 2 (CDS2); EC 2.7.7.41
5. CDP-DG(i-14:0/i-14:0) + Glycerol 3-phosphate => Cytidine monophosphate + PGP(i-14:0/i-14:0); catalysed by CDP-diacylglycerol--glycerol-3-phosphate 3-phosphatidyltransferase, mitochondrial (PGS1); EC 2.7.8.5
6. PGP(i-14:0/i-14:0) + Water => PG(i-14:0/i-14:0) + Phosphate; catalysed by Phosphatidylglycerophosphatase and protein-tyrosine phosphatase 1 (PTPMT1)
7. PG(i-14:0/i-14:0) + CDP-DG(18:2(9Z,11Z)/18:2(9Z,11Z)) => Cytidine monophosphate + CL(i-14:0/i-14:0/18:2(9Z,11Z)/18:2(9Z,11Z)); catalysed by Cardiolipin synthase (CRLS1)

Linked pathways:
Glycolysis via Dihydroxyacetone phosphate

Proteins:
Phosphatidate cytidylyltransferase 2 (CDS2, O95674); Cardiolipin synthase (CRLS1, Q9UJA2); CDP-diacylglycerol--glycerol-3-phosphate 3-phosphatidyltransferase, mitochondrial (PGS1, Q32NB8); Glycerol-3-phosphate acyltransferase 1, mitochondrial (GPAM, Q9HCL2); Glycerol-3-phosphate dehydrogenase [NAD(+)], cytoplasmic (GPD1, P21695); Phosphatidylglycerophosphatase and protein-tyrosine phosphatase 1 (PTPMT1, Q8WUK0); 1-acyl-sn-glycerol-3-phosphate acyltransferase epsilon (AGPAT5, Q9NUQ2)

Metabolites:
CDP-DG(18:2(9Z,11Z)/18:2(9Z,11Z)); CDP-DG(i-14:0/i-14:0); CL(i-14:0/i-14:0/18:2(9Z,11Z)/18:2(9Z,11Z)); Coenzyme A; Cytidine monophosphate; Cytidine triphosphate; Dihydroxyacetone phosphate; Glycerol 3-phosphate; Hydrogen Ion; Isotetradecanoyl-CoA; LPA(i-14:0/0:0); NAD; NADH; PA(i-14:0/i-14:0); PG(i-14:0/i-14:0); PGP(i-14:0/i-14:0); Phosphate; Pyrophosphate; Water

Summary:
Cardiolipin (CL) is an important component of the inner mitochondrial membrane where it constitutes about 20% of the total lipid composition. It is essential for the optimal function of numerous enzymes that are involved in mitochondrial energy metabolism. (Wikipedia) Cardiolipin biosynthesis occurs mainly in the mitochondria, but there also exists an alternative synthesis route for CDP-diacylglycerol that takes place in the endoplasmic reticulum. This second route may supplement this pathway. All membrane-localized enzymes are coloured dark green in the image. First, dihydroxyacetone phosphate (or glycerone phosphate) from glycolysis is used by the cytosolic enzyme glycerol-3-phosphate dehydrogenase [NAD(+)] to synthesize sn-glycerol 3-phosphate. Second, the mitochondrial outer membrane enzyme glycerol-3-phosphate acyltransferase esterifies an acyl-group to the sn-1 position of sn-glycerol 3-phosphate to form 1-acyl-sn-glycerol 3-phosphate (lysophosphatidic acid or LPA). Third, the enzyme 1-acyl-sn-glycerol-3-phosphate acyltransferase converts LPA into phosphatidic acid (PA or 1,2-diacyl-sn-glycerol 3-phosphate) by esterifying an acyl-group to the sn-2 position of the glycerol backbone. PA is then transferred to the inner mitochondrial membrane to continue cardiolipin synthesis. Fourth, magnesium-dependent phosphatidate cytidylyltransferase catalyzes the conversion of PA into CDP-diacylglycerol. Fifth, CDP-diacylglycerol--glycerol-3-phosphate 3-phosphatidyltransferase synthesizes phosphatidylglycerophosphate (PGP). Sixth, phosphatidylglycerophosphatase and protein-tyrosine phosphatase dephosphorylates PGP to form phosphatidylglycerol (PG). Last, cardiolipin synthase catalyzes the synthesis of cardiolipin by transferring a phosphatidyl group from a second CDP-diacylglycerol to PG. It requires a divalent metal cation cofactor. Newly synthesized cardiolipins undergo remodeling, a process carried out by the enzyme tafazzin. A mutated tafazzin gene disrupts this post-synthetic remodeling and causes Barth syndrome (BTHS), an X-linked human disease (PMID: 16973164). BTHS patients seem to lack acyl specificity and consequently, many potential cardiolipin species can exist (PMID: 16226238).

References:
PMID 16678169, PMID 21173190, PMID 22409430, PMID 18238778, PMID 16460752, PMID 24549054, PMID 7772607, PMID 14702039, PMID 17974005